AGORA 1.03 Candidatus Nitrososphaera gargensis Ga9.2: Propanoate metabolism
Organism: Candidatus Nitrososphaera gargensis Ga9.2
7 reactions and 8 genes.

- ATP + CoA + propionate → ADP + phosphate + Propanoyl-CoA in the cytosol. Acetate Coenzyme A Ligase (ADP-Forming) (EC 6.2.1.13), encoded by ((g.238840.CDS.2476 or g.238840.CDS.3172) and unknown genes and g.238840.CDS.1820).
- (S)-methylmalonyl-CoA(5-) + pyruvate ⇌ Oxaloacetate + Propanoyl-CoA in the cytosol. S 2 Methyl 3 oxopropanoyl CoA pyruvate carboxyltransferase, encoded by g.238840.CDS.3554.
- Malonyl-CoA + pyruvate ⇌ Acetyl-CoA + Oxaloacetate in the cytosol. Malonyl CoA pyruvate carboxytransferase, encoded by g.238840.CDS.3554.
- Succinyl-CoA ⇌ (R)-methylmalonyl-CoA(5-) in the cytosol. Methylmalonyl-CoA mutase, encoded by g.238840.CDS.2764.
- (R)-methylmalonyl-CoA(5-) ⇌ (S)-methylmalonyl-CoA(5-) in the cytosol. methylmalonyl-CoA epimerase (EC 5.1.99.1), encoded by g.238840.CDS.2221.
- H2O + (S)-methylmalonyl-CoA(5-) → Methylmalonate + CoA + H+ in the cytosol. (S)-Methylmalonyl-CoA hydrolase, encoded by g.238840.CDS.1821.
- CoA + 3-oxopropanoate + NADP+ ⇌ H+ + Malonyl-CoA + NADPH in the cytosol. 3-Oxopropanoate:NADP+ oxidoreductase (decarboxylating, CoA-acetylating), encoded by g.238840.CDS.65.